P2_G9 (Mvgnu/glyclact): genome-scale metabolic model of an organism or community that the file does not name
File P2_G9.xml in the GitHub repository Mvgnu/glyclact.

The model has 3065 reactions, 1911 metabolites and 1569 genes. Metabolites by compartment: cytosol 995, periplasm 467, extracellular space 449.
The model file names no subsystems; reactions are grouped by the subsystem or pathway that their identifiers have in BiGG, VMH, KEGG or MetaCyc, so a group may be only a fragment of its pathway.

Subsystems (reactions, genes):
- Exchange and demand reactions: 456, 0
- Transport, Inner Membrane: 387, 313
- Transport, Outer Membrane Porin: 286, 12
- Alternate Carbon Metabolism: 188, 166
- Transport: 166, 129
- Cofactor and Prosthetic Group Biosynthesis: 160, 178
- Nucleotide Salvage Pathway: 142, 115
- Glycerophospholipid metabolism: 142, 27
- Inorganic Ion Transport and Metabolism: 101, 110
- Transport, Outer Membrane: 93, 34
- Membrane Lipid Metabolism: 55, 15
- Cell Envelope Biosynthesis: 53, 38
- Arginine and proline metabolism: 43, 45
- Oxidative Phosphorylation: 43, 78
- Murein Recycling: 37, 50
- Purine and Pyrimidine Biosynthesis: 28, 29
- Transport, extracellular: 27, 15
- Transport, ABC system: 27, 25
- Amino Acid Metabolism: 25, 1
- Tyrosine, Tryptophan, and Phenylalanine Metabolism: 23, 28
- Glycolysis / Gluconeogenesis: 23, 37
- Methionine Metabolism: 22, 26
- Valine, leucine, and isoleucine metabolism: 19, 22
- Threonine and Lysine Metabolism: 19, 29
- Alternate Carbon and Nitrogen source, Dipeptide Metabolism: 18, 2
- Histidine metabolism: 16, 14
- Pyruvate metabolism: 16, 32
- Murein Biosynthesis: 16, 17
- Cysteine Metabolism: 16, 34
- Transport, solvent extrusion: 16, 11
- Glycine and Serine Metabolism: 15, 18
- Pentose phosphate pathway: 15, 18
- Nitrogen metabolism: 14, 10
- Citric Acid Cycle: 13, 22
- Butanoate metabolism: 13, 13
- Alternate Carbon and Nitrogen source, Amines and Polyamines Metabolism: 13, 5
- Reactions with no subsystem: 12, 14
- Xenobiotic tolerance: 11, 4
- Carbohydrates and related molecules: 10, 6
- ATP-driven transport: 10, 4
- Folate Metabolism: 9, 11
- Iron uptake and metabolism: 9, 10
- Aromatic Compounds Degradation, B Ketoadipate pathway: 8, 3
- Alanine and Aspartate Metabolism: 8, 14
- Anaplerotic Reactions: 8, 10
- Metabolite Repair: 8, 2
- 4 hydroxyphenylacetate catabolism: 7, 1
- Aromatic Compound degradation: 7, 1
- Methylglyoxal Metabolism: 6, 14
- Glycine, serine and threonine metabolism: 6, 5
- Nucleotide Metabolism: 6, 2
- Fatty Acid Metabolism: 5, 1
- Aromatic Acid Breakdown: 5, 4
- Aromatic Compounds Degradation, Nicotinic acid pathway: 5, 0
- Starch and sucrose metabolism: 5, 5
- Lysine degradation: 5, 0
- Transport of unknown mechanism: 5, 0
- Cofactor and Prosthetic Group Metabolism: 5, 11
- Glutamate metabolism: 5, 6
- PHAs Metabolism: 4, 0
- Nucleotides: 4, 1
- Lysine metabolism: 4, 3
- Pyrimidine catabolism: 4, 1
- Heavy Metal Tolerance: 4, 1
- PEP-dependent transporter: 4, 7
- Amino acids and related molecules: 4, 1
- Glyoxylate Metabolism: 4, 6
- Fatty acid synthesis: 4, 5
- Central Metabolism: 3, 3
- penicillin breakdown: 3, 2
- Fatty Acid Degradation: 3, 1
- Phosphonate and phosphinate metabolism: 3, 1
- Stickland Reaction: 3, 1
- Glycerolipid metabolism: 3, 6
- Redox Metabolism: 3, 4
- Sulfur metabolism: 3, 1
- Phenylalanine, tyrosine and tryptophan biosynthesis: 3, 1
- Phosphate and sulfur: 3, 2
- Alternate Carbon source: 3, 0
- Glycolysis: 2, 1
- Benzoate degradation: 2, 3
- Carbohydrate Metabolism: 2, 1
- Lipids: 2, 4
- Vitamins and Cofactor Biosynthesis: 2, 2
- Selenoamino acid metabolism: 2, 0
- 1 2 Propanediol Catabolism: 2, 2
- Tryptophan metabolism: 2, 2
- Other Amino Acid Metabolism: 2, 4
- Pyrimidine metabolism: 2, 2
- ROS Detoxification: 2, 3
- Cell Envelope Biosynthesis, Cellulose Metabolism: 2, 4
- Membrane bioenergetics: 2, 2
- Alternate Carbon, Ascorbate and Aldarate Metabolism: 2, 0
- Tyrosine metabolism: 2, 1
- Amino acid metabolism: Valine, Leucine and Isoleucine biosynthesis: 2, 0
- Secondary transporters: 2, 3
- Valine, leucine and isoleucine degradation: 2, 1
- Biomass and maintenance functions: 2, 2
- Aromatic Compounds Degradation, Phenylacetyl CoA Catabolom: 2, 1
- Phosphonate and phosphate metabolism: 2, 1
- Urea cycle and metabolism of amino groups: 1, 1
- Fructose and mannose metabolism: 1, 0
- Pentose and glucuronate interconversions: 1, 1
- Riboflavin metabolism: 1, 3
- Vitamins & Cofactor Biosynthesis: 1, 0
- aminophosphonate metabolism: 1, 0
- Coenzymes and prosthetic groups: 1, 1
- IMP Biosynthesis: 1, 1
- Purine metabolism: 1, 0
- Cellulose Metabolism: 1, 1
- Sulfite metabolism: 1, 4
- Alternate Carbon and Nitrogen source, Ectoine Metabolism: 1, 0
- One carbon pool by folate: 1, 0
- Pyrimidine Biosynthesis: 1, 1
- Methionine Salvage: 1, 1
- Fatty acid activation: 1, 0
- Methane metabolism: 1, 3
- Vitamin B12 and protoheme metabolism: 1, 0
- Putative Transporters: 1, 1
- Glyoxylate and dicarboxylate metabolism: 1, 1
- Glutathione metabolism: 1, 2
- Phenylacetyl-CoA pathway: 1, 0
- Nitrite metabolism: 1, 1
- Inorganic polyphosphates metabolism: 1, 1
- Fatty acid elongation: 1, 3
- Alternate Carbon: 1, 0
- Inositol phosphate metabolism: 1, 0
- Lipid Metabolism: 1, 1
- Channel-type facilitator: 1, 1
- beta-Alanine metabolism: 1, 1
- NAD Metabolism: 1, 0
- NO3 transport: 1, 1
- Phenylalanine metabolism: 1, 0
- Aromatic Compounds Degradation, Homogentisate pathway: 1, 0
- Propanoate metabolism: 1, 0
- Purine metabolism (De novo): 1, 0
- Translation: 1, 1
- Vitamin B6 metabolism: 1, 1
- Galactose metabolism: 1, 1
- superoxide radicals degradation: 1, 1
- Oxidoreduction of electron transfer metabolites: 1, 1
- Thiamine metabolism: 1, 0
- Nucleotides and nucleic acids: 1, 0

Biomass reaction Biomass reaction: 0.000223 10-Formyltetrahydrofolate + 0.513689 L-Alanine + 0.000223 S-Adenosyl-L-methionine + 0.295792 L-Arginine + 0.241055 L-Asparagine + 0.241055 L-Aspartate + 54.1248 ATP + 0.005205 Calcium + 0.005205 Chloride + 0.000576 Coenzyme A + 0.0001 Co2+ + 0.133508 CTP + 0.000709 Copper + 0.09158 L-Cysteine + 0.026166 DATP + 0.027017 DCTP + 0.027017 DGTP + 0.026166 DTTP + 0.000223 Flavin adenine dinucleotide oxidized + 0.006715 Fe2+ + 0.007808 Iron (Fe3+) + 0.26316 L-Glutamine + 0.26316 L-Glutamate + 0.612638 Glycine + 0.215096 GTP + 48.6015 H2O + 0.094738 L-Histidine + 0.290529 L-Isoleucine + 0.195193 Potassium + 0.450531 L-Leucine + 0.343161 L-Lysine + 0.153686 L-Methionine + 0.008675 Magnesium + 0.000223 5,10-Methylenetetrahydrofolate + 0.000691 Manganese + 0.0001 Menaquinol 8 + 0.001831 Nicotinamide adenine dinucleotide + 0.000447 Nicotinamide adenine dinucleotide phosphate + 0.185265 L-Phenylalanine + 0.221055 L-Proline + 0.000223 Pyridoxal 5'-phosphate + 0.000223 Riboflavin C17H20N4O6 + 0.215792 L-Serine + 0.004338 Sulfate + 0.000223 5,6,7,8-Tetrahydrofolate + 0.000223 Thiamine diphosphate + 0.253687 L-Threonine + 0.056843 L-Tryptophan + 0.137896 L-Tyrosine + 0.1 Undecaprenyl-diphospho-N-acetylmuramoyl-(N-acetylglucosamine)-L-ala-D-glu-meso-2,6-diaminopimeloyl-D-ala-D-ala + 0.144104 UTP + 0.423162 L-Valine + 0.000341 Zinc => 53.95 ADP + 53.95 H+ + 53.9457 Phosphate + 0.773903 Diphosphate